One subsystem of Path2Models BMID000000142385, a genome-scale metabolic model of Ketogulonicigenium vulgare (strain WSH-001): 3 reactions and 3 genes.
The model assigns no subsystems; reactions are grouped by the KEGG pathway of their KEGG reaction, so a group may be only a fragment of its pathway. Arrows are two-way because the pipeline did not curate directions.

reaction | equation | compartment | EC | gene rule | PMID
D-Lysine:2-oxocarboxylate aminotransferase | a 2-oxocarboxylate + D-lysinium(1+) <-> a D-amino acid + 6-amino-2-oxohexanoic acid zwitterion | intracellular | 2.6.1.21 | KVU_2546 | -
2-Oxoadipate:lipoamde 2-oxidoreductase(decarboxylating and acceptor-succinylating) | 2 H(+) + 2-oxoadipate(2-) + Enzyme N6-(lipoyl)lysine <-> CO(2) + [Dihydrolipoyllysine-residue succinyltransferase] S-glutaryldihydrolipoyllysine | intracellular | 1.2.4.2 | KVU_2455 | -
Glutaryl-CoA:dihydrolipoamide S-succinyltransferase | dihydrolipoylprotein + glutaryl-CoA(5-) <-> CoA + [Dihydrolipoyllysine-residue succinyltransferase] S-glutaryldihydrolipoyllysine | intracellular | 2.3.1.61 | KVU_2454 | -

Genes: KVU_2546, KVU_2455, KVU_2454

Subsystem: Lysine degradation